One subsystem of E. coli iJR904 (bioasp/meneco-pp), a genome-scale metabolic model of an organism or community that the file does not name: 4 reactions.
The model file names no subsystems; reactions are grouped by the subsystem or pathway that their identifiers have in BiGG, VMH, KEGG or MetaCyc, so a group may be only a fragment of its pathway.

- H2O + (R)-S-Lactoylglutathione => Reduced glutathione + H+ + lac-D in the cytosol. Hydroxyacylglutathione hydrolase (EC 3.1.2.6), no gene assigned.
- H+ + lald-D + Nicotinamide adenine dinucleotide - reduced <=> Nicotinamide adenine dinucleotide + (R)-Propane-1,2-diol in the cytosol. Lacaldehyde reductase (R-propane-1,2-diol forming) (EC 1.1.1.77), no gene assigned.
- Dihydroxyacetone phosphate => Methylglyoxal + Phosphate in the cytosol. Methylglyoxal synthase (EC 4.2.3.3), no gene assigned.
- H+ + Methylglyoxal + Nicotinamide adenine dinucleotide phosphate - reduced => Acetol cytosol + Nicotinamide adenine dinucleotide phosphate in the cytosol. Aldose reductase (methylglyoxal) (EC 1.1.1, 1.1.1.-), no gene assigned.

Subsystem: Methylglyoxal Metabolism